One subsystem of blankName (saracardoso/Metabolic_Models), a genome-scale metabolic model of Homo sapiens: 4034 reactions and 586 genes (part 11 of 22).

1586. MAR00179
   decanoic acid [extracellular] -> decanoic acid [cytosol]
   Genes: SLC27A6 or FABP3 or SLC27A1 or CD36 or SLC27A3 or FABP2 or FABP1 or FABP7 or FABP5 or SLC27A4 or FABP6 or FABP4 or FABP12 or FABP9
   Evidence: PMID 12856180, 12883891, 11023036, 1554704, 18021224, 4553030, 793184, 8725559, 8781017, 12739169 Closed in the default model.

1587. ATP-Binding Cassette (ABC) Tcdb:3.A.1.211.1, EC 1.3.1.27
   ATP [cytosol] + decanoic acid [cytosol] + H2O [cytosol] -> ADP [cytosol] + decanoic acid [extracellular] + H+ [cytosol] + Pi [cytosol]
   Genes: ABCA1
   Evidence: PMID 16858612
   MetaNetX MNXR105498

1588. MAR00170
   heptylic acid [extracellular] -> heptylic acid [cytosol]
   Genes: SLC27A6 or FABP3 or SLC27A1 or CD36 or SLC27A3 or FABP2 or FABP1 or FABP7 or FABP5 or SLC27A4 or FABP6 or FABP4 or FABP12 or FABP9 Closed in the default model.

1589. MAR00167
   hexanoic acid [extracellular] <-> hexanoic acid [cytosol]
   Genes: SLC27A6 or FABP3 or SLC27A1 or CD36 or SLC27A3 or FABP2 or FABP1 or FABP7 or FABP5 or SLC27A4 or FABP6 or FABP4 or FABP12 or FABP9

1590. MAR00176
   nonanoic acid [extracellular] <-> nonanoic acid [cytosol]
   Genes: SLC27A6 or FABP3 or SLC27A1 or CD36 or SLC27A3 or FABP2 or FABP1 or FABP7 or FABP5 or SLC27A4 or FABP6 or FABP4 or FABP12 or FABP9

1591. MAR00173
   octanoic acid [extracellular] <-> octanoic acid [cytosol]
   Genes: SLC27A6 or FABP3 or SLC27A1 or CD36 or SLC27A3 or FABP2 or FABP1 or FABP7 or FABP5 or SLC27A4 or FABP6 or FABP4 or FABP12 or FABP9

1592. MAR00183
   undecylic acid [extracellular] -> undecylic acid [cytosol]
   Genes: SLC27A6 or FABP3 or SLC27A1 or CD36 or SLC27A3 or FABP2 or FABP1 or FABP7 or FABP5 or SLC27A4 or FABP6 or FABP4 or FABP12 or FABP9 Closed in the default model.

1593. MAR00164
   valeric acid [extracellular] <-> valeric acid [cytosol]
   Genes: SLC27A6 or FABP3 or SLC27A1 or CD36 or SLC27A3 or FABP2 or FABP1 or FABP7 or FABP5 or SLC27A4 or FABP6 or FABP4 or FABP12 or FABP9

1594. MAR00440
   phytanic acid [extracellular] -> phytanic acid [cytosol]

1595. MAR03478
   phytanic acid [cytosol] -> phytanic acid [peroxisome]

1596. MAR00470
   ATP [cytosol] + bile-PC pool [cytosol] + H2O [cytosol] -> ADP [cytosol] + bile-PC pool [extracellular] + H+ [cytosol] + Pi [cytosol]
   Genes: ABCB4
   Evidence: PMID 12663868, 16622704, 17404808
   MetaNetX MNXR102419

1597. MAR00770
   glucosylceramide pool [cytosol] <-> glucosylceramide pool [extracellular]
   Genes: GLTP

1598. Endocytosis of Glucosylceramide
   ATP [Golgi apparatus] + glucosylceramide pool [extracellular] + H2O [Golgi apparatus] -> ADP [Golgi apparatus] + glucosylceramide pool [Golgi apparatus] + H+ [Golgi apparatus] + Pi [Golgi apparatus] Closed in the default model.

1599. MAR08146
   glucosylceramide pool [cytosol] <-> glucosylceramide pool [Golgi apparatus]
   Genes: CERT1
   MetaNetX MNXR96646

1600. Vesicle Transport of Glucosylceramide from Golgi to Extracellular
   glucosylceramide pool [Golgi apparatus] -> glucosylceramide pool [extracellular] Closed in the default model.

1601. Endocytosis of Glucosylceramide
   ATP [lysosome] + glucosylceramide pool [extracellular] + H2O [lysosome] -> ADP [lysosome] + glucosylceramide pool [lysosome] + H+ [lysosome] + Pi [lysosome] Closed in the default model.

1602. MAR00769
   glucosylceramide pool [cytosol] <-> glucosylceramide pool [lysosome]

1603. MAR00782
   sphingosine-1-phosphate [cytosol] <-> sphingosine-1-phosphate [extracellular]
   MetaNetX MNXR100152

1604. MAR03858
   D-lactate [extracellular] + H+ [extracellular] -> D-lactate [cytosol] + H+ [cytosol]
   Genes: SLC16A8 or SLC16A6 or SLC16A7 or SLC16A3 or SLC16A1 or SLC16A4 or SLC16A5

1605. MAR08513
   D-lactate [cytosol] + H+ [cytosol] <-> D-lactate [mitochondria] + H+ [mitochondria]
   Genes: SLC16A1
   MetaNetX MNXR97503

1606. MAR03959
   O2- [cytosol] -> O2- [extracellular]
   MetaNetX MNXR102089 Closed in the default model.

1607. MAR03964
   ATP + H2O -> ADP + H+ + Pi  (cytosol)
   Rhea 13066, 13065; KEGG R00086 Closed in the default model.

1608. MAR04062
   pyridoxal [cytosol] <-> pyridoxal [extracellular]
   Evidence: PMID 14977409, 4469603
   Rhea 28465, 28462; MetaNetX MNXR103370

1609. MAR04063
   pyridoxal-phosphate [cytosol] <-> pyridoxal-phosphate [extracellular]
   Evidence: PMID 14977409
   MetaNetX MNXR103359

1610. MAR04249
   xanthurenate [cytosol] <-> xanthurenate [extracellular]
   Evidence: PMID 18124509, 6027578
   MetaNetX MNXR105432

1611. MAR04432
   methylimidazoleacetic acid [cytosol] <-> methylimidazoleacetic acid [extracellular]
   MetaNetX MNXR94920

1612. MAR04847
   adenine [cytosol] <-> adenine [extracellular]
   Genes: SLC29A2
   Evidence: PMID 12838422, 168203, 3728675, 8438778, 12006583, 14747464, 16595656, 17187757, 17279066, 6778226, 7479738, 7419607, 1260500
   MetaNetX MNXR95445

1613. MAR04848
   hypoxanthine [cytosol] <-> hypoxanthine [extracellular]
   Genes: SLC29A2
   Evidence: PMID 12838422, 168203, 3728675, 8438778, 12006583, 14747464, 16595656, 17187757, 17279066, 6778226, 7479738, 7419607, 1260500
   MetaNetX MNXR100749

1614. MAR04873
   NH3 [cytosol] -> NH3 [extracellular]
   Genes: RHAG
   Evidence: PMID 3888072
   MetaNetX MNXR101951 Closed in the default model.

1615. MAR04882
   uracil [cytosol] <-> uracil [extracellular]
   Genes: SLC29A2
   Evidence: PMID 12838422, 168203, 3728675, 8438778, 12006583, 14747464, 16595656, 17187757, 17279066, 6778226, 7479738, 7419607, 1260500
   Rhea 27320, 27318; MetaNetX MNXR105147

1616. MAR04885
   H2O [cytosol] -> H2O [extracellular]
   Genes: AQP6 or SLC5A1 or AQP8 or AQP10 or AQP5 or AQP7 or AQP3 or AQP2 or AQP4 or AQP1 or AQP7B
   Evidence: PMID 3888072, 4684694
   Rhea 29670, 29667; MetaNetX MNXR98641 Closed in the default model.

1617. MAR04896
   O2 [cytosol] <-> O2 [extracellular]
   MetaNetX MNXR102090

1618. MAR04910
   3 Na+ [extracellular] + Pi [extracellular] -> 3 Na+ [cytosol] + Pi [cytosol]
   Genes: SLC17A2 or SLC17A3 or SLC17A1 or SLC34A1 or SLC17A4 or SLC34A2
   Evidence: PMID 12750889, 12759754, 12806205, 12811560
   MetaNetX MNXR102874 Closed in the default model.

1619. MAR04911
   3 Na+ [extracellular] + 2 Pi [extracellular] -> 3 Na+ [cytosol] + 2 Pi [cytosol]
   Genes: SLC20A1 or SLC20A2
   MetaNetX MNXR102875

1620. MAR04912
   2 Na+ [extracellular] + Pi [extracellular] -> 2 Na+ [cytosol] + Pi [cytosol]
   Genes: SLC20A1 or SLC20A2 or SLC34A3
   MetaNetX MNXR102876 Closed in the default model.

1621. MAR04919
   CO2 [cytosol] <-> CO2 [extracellular]
   Evidence: PMID 3888072, 911815
   MetaNetX MNXR96810

1622. MAR04938
   3 Na+ [extracellular] + succinate [extracellular] -> 3 Na+ [cytosol] + succinate [cytosol]
   Genes: SLC13A3
   Evidence: PMID 12739168, 12915942
   MetaNetX MNXR104625 Closed in the default model.

1623. MAR04939
   2 Na+ [extracellular] + succinate [extracellular] -> 2 Na+ [cytosol] + succinate [cytosol]
   Genes: SLC13A2
   MetaNetX MNXR104624 Closed in the default model.

1624. MAR04947
   UTP [cytosol] -> UTP [extracellular]
   Evidence: PMID 179827, 9305892
   MetaNetX MNXR105176 Closed in the default model.

1625. MAR04948
   acetaldehyde [cytosol] <-> acetaldehyde [extracellular]
   MetaNetX MNXR95212

1626. MAR04949
   urea [cytosol] -> urea [extracellular]
   Genes: AQP9 or SLC14A2 or SLC14A1
   Evidence: PMID 10505683, 10747366, 11546670, 12571750, 12856182, 8514890, 9124577
   Rhea 32802, 32799; MetaNetX MNXR105156 Closed in the default model.

1627. MAR08861
   H2O [cytosol] + urea [cytosol] <-> H2O [extracellular] + urea [extracellular]
   Genes: SLC14A2 or SLC14A1
   MetaNetX MNXR105156

1628. MAR04969
   nicotinamide [cytosol] <-> nicotinamide [extracellular]
   Evidence: PMID 17928533
   MetaNetX MNXR101918

1629. MAR04980
   thymine [cytosol] <-> thymine [extracellular]
   Genes: SLC29A2
   Evidence: PMID 12838422, 168203, 3728675, 8438778, 12006583, 14747464, 16595656, 17187757, 17279066, 6778226, 7479738, 7419607, 1260500
   MetaNetX MNXR104853

1630. MAR04985
   guanine [cytosol] <-> guanine [extracellular]
   Genes: SLC29A2
   Evidence: PMID 12838422, 168203, 3728675, 8438778, 12006583, 14747464, 16595656, 17187757, 17279066, 6778226, 7479738, 7419607, 1260500
   MetaNetX MNXR100465

1631. MAR04990
   H2S [cytosol] <-> H2S [extracellular]
   MetaNetX MNXR105404

1632. MAR04993
   pyridoxine [cytosol] <-> pyridoxine [extracellular]
   Evidence: PMID 14977409
   Rhea 28473, 28470; MetaNetX MNXR103364

1633. MAR04994
   spermidine [cytosol] <-> spermidine [extracellular]
   Genes: SLC22A1
   Evidence: PMID 1526979
   Rhea 35042, 35039; MetaNetX MNXR104495

1634. MAR04996
   glucosamine [extracellular] -> glucosamine [cytosol]
   Genes: SLC2A1 or SLC2A2 or SLC2A4
   Evidence: PMID 12750891
   MetaNetX MNXR100035

1635. MAR05000
   ethanol [cytosol] <-> ethanol [extracellular]
   Rhea 35270, 35267; MetaNetX MNXR97980

1636. MAR05002
   ribitol [cytosol] <-> ribitol [extracellular]
   Evidence: PMID 15234337
   MetaNetX MNXR103438

1637. MAR05005
   bilirubin [extracellular] + Na+ [extracellular] -> bilirubin [cytosol] + Na+ [cytosol]
   Genes: CP
   Evidence: PMID 11023036, 1554704, 18021224, 4553030, 8725559
   MetaNetX MNXR105407 Closed in the default model.

1638. MAR05009
   NO [cytosol] <-> NO [extracellular]
   MetaNetX MNXR101998

1639. MAR05010
   pyridoxamine [cytosol] <-> pyridoxamine [extracellular]
   Evidence: PMID 14977409
   Rhea 28469, 28466; MetaNetX MNXR103358

1640. MAR05011
   methylglyoxal [cytosol] <-> methylglyoxal [extracellular]
   MetaNetX MNXR101755

1641. MAR05020
   D-3-amino-isobutanoate [cytosol] -> D-3-amino-isobutanoate [extracellular]

1642. MAR05023
   NH4+ [cytosol] -> NH4+ [extracellular]
   Genes: RHAG
   Rhea 28750, 28747; MetaNetX MNXR101951 Closed in the default model.

1643. MAR05198
   albumin [cytosol] -> albumin [extracellular]
   Evidence: PMID 15843442, 2396980, 3578517, 9160046 Closed in the default model.

1644. MAR05197
   albumin [extracellular] -> albumin [lysosome]
   Evidence: PMID 15843442, 2396980, 3578517, 9160046 Closed in the default model.

1645. MAR05200
   antichymotrypsin [cytosol] -> antichymotrypsin [extracellular] Closed in the default model.

1646. MAR05199
   antichymotrypsin [extracellular] -> antichymotrypsin [lysosome] Closed in the default model.

1647. MAR05202
   antitrypsin [cytosol] <-> antitrypsin [extracellular]
   Evidence: PMID 12023832, 15843442, 2396980, 3578517, 7544533, 9160046

1648. MAR05201
   antitrypsin [extracellular] -> antitrypsin [lysosome]
   Evidence: PMID 12023832, 15843442, 2396980, 3578517, 7544533, 9160046 Closed in the default model.

1649. MAR05206
   apoA1 [cytosol] -> apoA1 [extracellular]
   Evidence: PMID 15976321, 16680030
   MetaNetX MNXR105391 Closed in the default model.

1650. MAR05204
   apoA1 [extracellular] -> apoA1 [lysosome]
   Evidence: PMID 12006608 Closed in the default model.

1651. MAR05213
   fibrinogen [cytosol] -> fibrinogen [extracellular]
   Evidence: PMID 10766195, 11460506, 18676163, 2695254 Closed in the default model.

1652. MAR05212
   fibrinogen [extracellular] -> fibrinogen [lysosome]
   Evidence: PMID 10766195, 11460506, 18676163, 2695254 Closed in the default model.

1653. MAR05215
   haptoglobin [cytosol] -> haptoglobin [extracellular] Closed in the default model.

1654. MAR05214
   haptoglobin [extracellular] -> haptoglobin [lysosome] Closed in the default model.

1655. MAR05216
   plasminogen [cytosol] -> plasminogen [extracellular] Closed in the default model.

1656. MAR05217
   plasminogen [extracellular] -> plasminogen [lysosome] Closed in the default model.

1657. MAR05219
   prothrombin [cytosol] -> prothrombin [extracellular] Closed in the default model.

1658. MAR05218
   prothrombin [extracellular] -> prothrombin [lysosome] Closed in the default model.

1659. MAR05221
   MAM00186c [cytosol] <-> MAM00186s [extracellular]

1660. MAR05220
   MAM00186s [extracellular] -> MAM00186l [lysosome] Closed in the default model.

1661. MAR05231
   LPL [cytosol] -> LPL [extracellular] Closed in the default model.

1662. MAR05232
   HDL remnant [extracellular] -> HDL remnant [lysosome] Closed in the default model.

1663. MAR05236
   HDL [endoplasmic reticulum] -> HDL [extracellular] Closed in the default model.

1664. MAR05237
   LDL remnant [extracellular] -> LDL remnant [lysosome]

1665. MAR05240
   LDL [endoplasmic reticulum] -> LDL [extracellular] Closed in the default model.

1666. MAR05246
   chylomicron remnant [extracellular] -> chylomicron remnant [lysosome]
   Genes: LDLR

1667. MAR05295, EC 3.6.3.9
   ATP [cytosol] + H2O [cytosol] + K+ [extracellular] + Na+ [cytosol] -> ADP [cytosol] + H+ [cytosol] + K+ [cytosol] + Na+ [extracellular] + Pi [cytosol]
   Genes: (ATP1B4 and FXYD2 and ATP1A1) or (ATP1A2 and ATP1B2 and FXYD2) or (ATP1A2 and ATP1B3 and FXYD2) or (ATP1B4 and ATP1A3 and FXYD2) or (ATP1A3 and FXYD2 and ATP1B1) or (ATP1A3 and ATP1B2 and FXYD2) or (ATP1B3 and ATP1A3 and FXYD2) or (ATP1B4 and ATP1A4 and FXYD2) or (ATP1A4 and FXYD2 and ATP1B1) or (ATP1B2 and ATP1A4 and FXYD2) or (ATP1B3 and ATP1A4 and FXYD2) or (FXYD2 and ATP1B1 and ATP1A1) or (ATP1B2 and FXYD2 and ATP1A1) or (ATP1B3 and FXYD2 and ATP1A1) or (ATP1A2 and ATP1B4 and FXYD2) or (ATP1A2 and FXYD2 and ATP1B1)
   Evidence: PMID 2835623, 6258180

1668. MAR05296
   methanol [cytosol] <-> methanol [extracellular]
   Rhea 34874, 34871; MetaNetX MNXR101464

1669. MAR05303
   ATP [cytosol] <-> ATP [extracellular]
   Evidence: PMID 10913128, 11147574, 11557556, 12269403, 14613890, 15210701, 15958381, 17124168, 179827, 18697206, 3031070, 3244197, 9305892
   MetaNetX MNXR96140

1670. MAR05413
   H+ [extracellular] + Pi [extracellular] -> H+ [cytosol] + Pi [cytosol]
   Genes: SLC20A1 or SLC20A2
   Rhea 29941, 29939; MetaNetX MNXR102872

1671. MAR05429
   ATP [cytosol] + H2O [cytosol] + 2 K+ [extracellular] + 3 Na+ [cytosol] -> ADP [cytosol] + H+ [cytosol] + 2 K+ [cytosol] + 3 Na+ [extracellular] + Pi [cytosol]
   Genes: (ATP1B4 and FXYD2 and ATP1A1) or (ATP1A2 and ATP1B2 and FXYD2) or (ATP1A2 and ATP1B3 and FXYD2) or (ATP1B4 and ATP1A3 and FXYD2) or (ATP1A3 and FXYD2 and ATP1B1) or (ATP1A3 and ATP1B2 and FXYD2) or (ATP1B3 and ATP1A3 and FXYD2) or (ATP1B4 and ATP1A4 and FXYD2) or (ATP1A4 and FXYD2 and ATP1B1) or (ATP1B2 and ATP1A4 and FXYD2) or (ATP1B3 and ATP1A4 and FXYD2) or (FXYD2 and ATP1B1 and ATP1A1) or (ATP1B2 and FXYD2 and ATP1A1) or (ATP1B3 and FXYD2 and ATP1A1) or (ATP1A2 and ATP1B4 and FXYD2) or (ATP1A2 and FXYD2 and ATP1B1)
   MetaNetX MNXR102073

1672. MAR05430
   H+ [cytosol] + Na+ [extracellular] -> H+ [extracellular] + Na+ [cytosol]
   Genes: SLC9A3 or SLC9A1 or SLC9A2 or SLC9A5 or SLC9A4 or SLC9A9
   MetaNetX MNXR101803 Closed in the default model.

1673. MAR05433
   K+ [cytosol] -> K+ [extracellular]
   Genes: (ABCC8 and KCNJ8) or (ABCC9 and KCNJ8) or (ABCC8 and KCNJ11) or (ABCC9 and KCNJ11)
   MetaNetX MNXR100950 Closed in the default model.

1674. MAR05435
   2 Na+ [extracellular] + taurolithocholate [extracellular] -> 2 Na+ [cytosol] + taurolithocholate [cytosol]
   Genes: SLC10A1 or SLC10A2
   Evidence: PMID 11076396, 11819755, 17404808, 6384004
   MetaNetX MNXR105481 Closed in the default model.

1675. MAR05436
   glycolithocholate [extracellular] + 2 Na+ [extracellular] -> glycolithocholate [cytosol] + 2 Na+ [cytosol]
   Genes: SLC10A1 or SLC10A2
   Evidence: PMID 11076396, 11819755, 17404808, 6384004
   MetaNetX MNXR105482

1676. MAR05437
   2 Na+ [extracellular] + tauroursodeoxycholate [extracellular] -> 2 Na+ [cytosol] + tauroursodeoxycholate [cytosol]
   Genes: SLC10A1 or SLC10A2
   Evidence: PMID 11076396, 11819755, 17404808, 6384004
   MetaNetX MNXR105483 Closed in the default model.

1677. MAR05438
   glycoursodeoxycholate [extracellular] + 2 Na+ [extracellular] -> glycoursodeoxycholate [cytosol] + 2 Na+ [cytosol]
   Genes: SLC10A1 or SLC10A2
   Evidence: PMID 11076396, 11819755, 17404808, 6384004
   MetaNetX MNXR105484 Closed in the default model.

1678. MAR05440
   bilirubin [extracellular] -> bilirubin [cytosol]
   Evidence: PMID 12883891, 12856180, 11023036, 1554704, 18021224, 4553030, 793184, 8725559, 8781017, 12739169
   MetaNetX MNXR96262 Closed in the default model.

1679. MAR05993
   citrate [extracellular] + H+ [extracellular] -> citrate [cytosol] + H+ [cytosol]
   Rhea 32125, 32123; MetaNetX MNXR96746 Closed in the default model.

1680. MAR05994
   citrate [extracellular] + Na+ [extracellular] -> citrate [cytosol] + Na+ [cytosol]
   Genes: SLC13A2 or SLC13A5
   MetaNetX MNXR96748

1681. MAR05995
   citrate [extracellular] + 2 Na+ [extracellular] -> citrate [cytosol] + 2 Na+ [cytosol]
   Genes: SLC13A2
   MetaNetX MNXR96749 Closed in the default model.

1682. MAR05996
   citrate [extracellular] + 3 Na+ [extracellular] -> citrate [cytosol] + 3 Na+ [cytosol]
   Genes: SLC7A6 or SLC13A3
   Evidence: PMID 12739168, 12915942 Closed in the default model.

1683. MAR05997
   citrate [extracellular] + 4 Na+ [extracellular] -> citrate [cytosol] + 4 Na+ [cytosol]
   Genes: SLC13A5
   Evidence: PMID 12915942
   MetaNetX MNXR96751 Closed in the default model.

1684. MAR06057
   Na+ [extracellular] + Pi [extracellular] -> Na+ [cytosol] + Pi [cytosol]
   Genes: SLC17A1
   Evidence: PMID 12811560
   MetaNetX MNXR102849 Closed in the default model.

1685. MAR06247
   prostaglandin F2alpha [extracellular] -> prostaglandin F2alpha [cytosol]
   Genes: SLC22A2 or SLC22A3 or SLCO2A1 or SLC22A1
   Evidence: PMID 12883891, 12856180, 11023036, 1554704, 18021224, 4553030, 793184, 8725559, 8781017, 12739169
   Rhea 50989, 50988 Closed in the default model.

1686. MAR06252
   20-hydroxy-arachidonate [cytosol] -> 20-hydroxy-arachidonate [extracellular]
   Evidence: PMID 12883891, 12856180, 11023036, 1554704, 18021224, 4553030, 793184, 8725559, 8781017, 12739169
   MetaNetX MNXR106235 Closed in the default model.

1687. MAR06266
   prostaglandin D2 [extracellular] -> prostaglandin D2 [cytosol]
   Genes: SLCO2A1
   Evidence: PMID 12883891, 12856180, 11023036, 1554704, 18021224, 4553030, 793184, 8725559, 8781017, 12739169
   Rhea 50977, 50976; MetaNetX MNXR106245 Closed in the default model.

1688. MAR06406
   ATP [cytosol] + H2O [cytosol] + lipoic acid [extracellular] + 2 Na+ [extracellular] -> ADP [cytosol] + H+ [cytosol] + lipoic acid [cytosol] + 2 Na+ [cytosol] + Pi [cytosol]
   Genes: SLC5A6
   Evidence: PMID 16415531
   MetaNetX MNXR101093

1689. MAR06424
   alpha-tocotrienol [cytosol] <-> alpha-tocotrienol [extracellular]
   MetaNetX MNXR96147

1690. MAR06439
   gamma-tocotrienol [extracellular] -> gamma-tocotrienol [cytosol]

1691. MAR06440
   gamma-tocotrienol [cytosol] -> gamma-tocotrienol [endoplasmic reticulum] Closed in the default model.

1692. MAR06462
   gamma-tocopherol [cytosol] <-> gamma-tocopherol [extracellular]

1693. MAR06474
   alpha-tocopherol [cytosol] <-> alpha-tocopherol [extracellular]
   Genes: NPC1L1 and SCARB1
   MetaNetX MNXR96146

1694. MAR06512
   FAD [cytosol] <-> FAD [extracellular]
   Genes: MTREX or PHPT1 or MTMR1 or PLPP1 or TRNT1 or MTMR2 or SGPP1 or MTMR6 or PLPP2 or PLPP3 or SGPP2
   Evidence: PMID 14977409, 17466261
   MetaNetX MNXR99217

1695. MAR06516
   hydrogen-cyanide [cytosol] <-> hydrogen-cyanide [extracellular]
   MetaNetX MNXR96957

1696. MAR06628
   retinol [extracellular] -> retinol [cytosol]
   Genes: (RBP1 and STRA6 and RBP4) or (RBP2 and STRA6 and RBP4)

1697. MAR06629
   retinol [cytosol] <-> retinol [endoplasmic reticulum]

1698. MAR07109
   benzo[a]pyrene [extracellular] -> benzo[a]pyrene [cytosol] Closed in the default model.

1699. MAR07111
   naphthalene [extracellular] -> naphthalene [cytosol] Closed in the default model.

1700. MAR07113
   aflatoxin B1 [extracellular] -> aflatoxin B1 [cytosol] Closed in the default model.

1701. MAR07115
   trichloroethene [extracellular] -> trichloroethene [cytosol] Closed in the default model.

1702. MAR07117
   bromobenzene [extracellular] -> bromobenzene [cytosol] Closed in the default model.

1703. MAR07119
   7,12-dimethylbenz[a]anthracene [extracellular] -> 7,12-dimethylbenz[a]anthracene [cytosol] Closed in the default model.

1704. MAR07121
   4-(n-nitrosomethylamino)-1-(3-pyridyl)-1-butanone [extracellular] -> 4-(n-nitrosomethylamino)-1-(3-pyridyl)-1-butanone [cytosol]

1705. MAR07123
   1-nitronaphthalene [extracellular] -> 1-nitronaphthalene [cytosol] Closed in the default model.

1706. MAR07125
   1,1-dichloroethylene [extracellular] -> 1,1-dichloroethylene [cytosol] Closed in the default model.

1707. MAR07127
   1,2-dibromoethane [extracellular] -> 1,2-dibromoethane [cytosol] Closed in the default model.

1708. MAR07223
   heparan sulfate proteoglycan [Golgi apparatus] -> heparan sulfate proteoglycan [extracellular]
   MetaNetX MNXR100739

1709. MAR07224
   heparan sulfate proteoglycan [extracellular] -> heparan sulfate proteoglycan [lysosome]
   MetaNetX MNXR100739

1710. MAR07253
   xylitol [cytosol] <-> xylitol [extracellular]
   MetaNetX MNXR105264

1711. MAR07372
   keratan sulfate I [Golgi apparatus] -> keratan sulfate I [extracellular]
   MetaNetX MNXR100945

1712. MAR07374
   keratan sulfate I [extracellular] -> keratan sulfate I [lysosome]
   MetaNetX MNXR100945

1713. MAR07453
   keratan sulfate II (core 2-linked) [Golgi apparatus] -> keratan sulfate II (core 2-linked) [extracellular]
   MetaNetX MNXR100943

1714. MAR07454
   keratan sulfate II (core 2-linked) [extracellular] -> keratan sulfate II (core 2-linked) [lysosome]
   MetaNetX MNXR100943

1715. MAR07482
   keratan sulfate II (core 4-linked) [Golgi apparatus] -> keratan sulfate II (core 4-linked) [extracellular]
   MetaNetX MNXR100944

1716. MAR07483
   keratan sulfate II (core 4-linked) [extracellular] -> keratan sulfate II (core 4-linked) [lysosome]
   MetaNetX MNXR100944

1717. MAR07499
   chondroitin sulfate A (GalNAc4S-GlcA) proteoglycan [Golgi apparatus] -> chondroitin sulfate A (GalNAc4S-GlcA) proteoglycan [extracellular]
   Genes: SLC29A2
   MetaNetX MNXR96930

1718. MAR07500
   chondroitin sulfate A (GalNAc4S-GlcA) proteoglycan [extracellular] -> chondroitin sulfate A (GalNAc4S-GlcA) proteoglycan [lysosome]
   MetaNetX MNXR96930

1719. MAR07511
   chondroitin sulfate B - dermatan sulfate (IdoA2S-GalNAc4S) proteoglycan [Golgi apparatus] -> chondroitin sulfate B - dermatan sulfate (IdoA2S-GalNAc4S) proteoglycan [extracellular]
   MetaNetX MNXR96931 Closed in the default model.

1720. MAR07512
   chondroitin sulfate B - dermatan sulfate (IdoA2S-GalNAc4S) proteoglycan [extracellular] -> chondroitin sulfate B - dermatan sulfate (IdoA2S-GalNAc4S) proteoglycan [lysosome]
   MetaNetX MNXR96931

1721. MAR07523
   chondroitin sulfate C (GalNAc6S-GlcA) proteoglycan [Golgi apparatus] -> chondroitin sulfate C (GalNAc6S-GlcA) proteoglycan [extracellular]
   MetaNetX MNXR96932 Closed in the default model.

1722. MAR07524
   chondroitin sulfate C (GalNAc6S-GlcA) proteoglycan [extracellular] -> chondroitin sulfate C (GalNAc6S-GlcA) proteoglycan [lysosome]
   MetaNetX MNXR96932

1723. MAR07539
   chondroitin sulfate D (GlcNAc6S-GlcA2S) proteoglycan [Golgi apparatus] -> chondroitin sulfate D (GlcNAc6S-GlcA2S) proteoglycan [extracellular]
   MetaNetX MNXR96933 Closed in the default model.

1724. MAR07540
   chondroitin sulfate D (GlcNAc6S-GlcA2S) proteoglycan [extracellular] -> chondroitin sulfate D (GlcNAc6S-GlcA2S) proteoglycan [lysosome]
   MetaNetX MNXR96933

1725. MAR07555
   chondroitin sulfate E (GalNAc4,6diS-GlcA) proteoglycan [Golgi apparatus] -> chondroitin sulfate E (GalNAc4,6diS-GlcA) proteoglycan [extracellular]
   MetaNetX MNXR96934

1726. MAR07556
   chondroitin sulfate E (GalNAc4,6diS-GlcA) proteoglycan [extracellular] -> chondroitin sulfate E (GalNAc4,6diS-GlcA) proteoglycan [lysosome]
   MetaNetX MNXR96934

1727. MAR07579
   PA6 [Golgi apparatus] -> PA6 [extracellular]
   MetaNetX MNXR104153 Closed in the default model.

1728. MAR07581
   PA6 [extracellular] -> PA6 [lysosome]
   MetaNetX MNXR104153

1729. MAR07583
   n2m2nmasn [Golgi apparatus] <-> n2m2nmasn [extracellular]
   MetaNetX MNXR101795

1730. MAR07584
   n2m2nmasn [extracellular] -> n2m2nmasn [lysosome]
   MetaNetX MNXR101795

1731. MAR07608
   2-acetyl-1-alkyl-sn-glycero-3-phosphocholine [cytosol] <-> 2-acetyl-1-alkyl-sn-glycero-3-phosphocholine [extracellular]
   MetaNetX MNXR102327

1732. MAR07609
   1-organyl-2-lyso-sn-glycero-3-phosphocholine [cytosol] -> 1-organyl-2-lyso-sn-glycero-3-phosphocholine [extracellular] Closed in the default model.

1733. MAR07634
   3 5-hydroxy-L-tryptophan [cytosol] + 2 ATP [cytosol] + 2 H2O [cytosol] -> 3 5-hydroxy-L-tryptophan [extracellular] + 2 ADP [cytosol] + 2 H+ [cytosol] + 2 Pi [cytosol]
   Genes: SLC18A1 or SLC18A2
   MetaNetX MNXR95084

1734. MAR07635
   3 adrenaline [cytosol] + 2 ATP [cytosol] + 2 H2O [cytosol] -> 2 ADP [cytosol] + 3 adrenaline [extracellular] + 2 H+ [cytosol] + 2 Pi [cytosol]
   Genes: SLC18A1 or SLC18A2
   MetaNetX MNXR95488 Closed in the default model.

1735. MAR09192
   adrenaline [cytosol] <-> adrenaline [extracellular]
   Genes: SLC22A2 or SLC29A4 or SLC22A1

1736. MAR07679
   1-methylnicotinamide [cytosol] + ATP [cytosol] + H2O [cytosol] -> 1-methylnicotinamide [extracellular] + ADP [cytosol] + H+ [cytosol] + Pi [cytosol]
   MetaNetX MNXR94710 Closed in the default model.

1737. MAR09618
   1-methylnicotinamide [cytosol] <-> 1-methylnicotinamide [extracellular]
   Genes: SLC22A2 or SLC22A1

1738. MAR07680
   cys-gly [extracellular] + 2 H+ [extracellular] -> cys-gly [cytosol] + 2 H+ [cytosol]
   Genes: SLC15A1 or SLC15A2 Closed in the default model.

1739. MAR07690
   PNP [cytosol] -> PNP [extracellular]
   MetaNetX MNXR95043 Closed in the default model.

1740. MAR07691
   ATP [cytosol] + cAMP [cytosol] + H2O [cytosol] -> ADP [cytosol] + cAMP [extracellular] + H+ [cytosol] + Pi [cytosol]
   Genes: ABCC5 or ABCC11 or ABCC4
   MetaNetX MNXR96448

1741. MAR07692
   ATP [cytosol] + cGMP [cytosol] + H2O [cytosol] -> ADP [cytosol] + cGMP [extracellular] + H+ [cytosol] + Pi [cytosol]
   Genes: ABCC5 or ABCC11 or ABCC4
   MetaNetX MNXR96659

1742. MAR07735
   heme [cytosol] -> heme [extracellular]
   Genes: SLC46A1
   Evidence: PMID 17129779
   MetaNetX MNXR102625 Closed in the default model.

1743. MAR07774
   NAD+ [cytosol] -> NAD+ [extracellular]

1744. MAR07781
   ADP [cytosol] -> ADP [extracellular]
   MetaNetX MNXR98232 Closed in the default model.

1745. MAR07787
   CTP [cytosol] -> CTP [extracellular] Closed in the default model.

1746. MAR07798
   CO [cytosol] <-> CO [extracellular]
   MetaNetX MNXR96863

1747. MAR07896
   ethanolamine [cytosol] <-> ethanolamine [extracellular]
   Rhea 32750, 32747

1748. MAR07898
   ITP [cytosol] <-> ITP [extracellular]

1749. MAR07900
   dITP [cytosol] <-> dITP [extracellular]

1750. MAR07903
   malonate [cytosol] -> malonate [extracellular]
   Rhea 33118, 33115 Closed in the default model.

1751. MAR07904
   Na+ [extracellular] + selenate [extracellular] -> Na+ [cytosol] + selenate [cytosol]
   Genes: SLC13A1
   MetaNetX MNXR104326

1752. MAR07905
   ADP-ribose [cytosol] <-> ADP-ribose [extracellular]
   Genes: CD38
   MetaNetX MNXR95481

1753. MAR07906
   dihydroneopterin [cytosol] -> dihydroneopterin [extracellular] Closed in the default model.

1754. MAR07961
   6beta-hydroxytestosterone [cytosol] -> 6beta-hydroxytestosterone [extracellular]
   MetaNetX MNXR95098 Closed in the default model.

1755. MAR07964
   ATP [cytosol] + estrone-glucuronide [cytosol] + H2O [cytosol] -> ADP [cytosol] + estrone-glucuronide [extracellular] + H+ [cytosol] + Pi [cytosol]
   Genes: ABCC3
   MetaNetX MNXR97961 Closed in the default model.

1756. MAR07967
   androsterone-glucuronide [cytosol] + ATP [cytosol] + H2O [cytosol] -> ADP [cytosol] + androsterone-glucuronide [extracellular] + H+ [cytosol] + Pi [cytosol]
   Genes: ABCC1
   MetaNetX MNXR95836

1757. MAR07975
   5alpha-dihydrotestosterone-sulfate [cytosol] -> 5alpha-dihydrotestosterone-sulfate [extracellular]
   MetaNetX MNXR95059 Closed in the default model.

1758. MAR07979
   testosterone sulfate [cytosol] -> testosterone sulfate [extracellular]
   MetaNetX MNXR104958 Closed in the default model.

1759. MAR07982
   ATP [cytosol] + etiocholan-3alpha-ol-17-one 3-glucuronide [cytosol] + H2O [cytosol] -> ADP [cytosol] + etiocholan-3alpha-ol-17-one 3-glucuronide [extracellular] + H+ [cytosol] + Pi [cytosol]
   Genes: ABCC1
   MetaNetX MNXR95623

1760. MAR07986
   16-glucuronide-estriol [cytosol] + ATP [cytosol] + H2O [cytosol] -> 16-glucuronide-estriol [extracellular] + ADP [cytosol] + H+ [cytosol] + Pi [cytosol]
   Genes: ABCC1
   MetaNetX MNXR97958

1761. MAR07990
   5alpha-dihydrotestosterone-glucuronide [cytosol] + ATP [cytosol] + H2O [cytosol] -> 5alpha-dihydrotestosterone-glucuronide [extracellular] + ADP [cytosol] + H+ [cytosol] + Pi [cytosol]
   Genes: ABCC1
   MetaNetX MNXR95056

1762. MAR07994
   vitamin D2 [cytosol] <-> vitamin D2 [extracellular]
   MetaNetX MNXR105201

1763. MAR07997
   25-hydroxyvitamin D2 [cytosol] <-> 25-hydroxyvitamin D2 [extracellular]
   MetaNetX MNXR94737

1764. MAR08010
   calcidiol [cytosol] <-> calcidiol [extracellular]
   MetaNetX MNXR94739

1765. MAR08023
   [protein]-L-lysine [cytosol] <-> [protein]-L-lysine [extracellular]

1766. Peptide (Lysine) Nuclear Transport via Diffusion, EC 3.1.4.17
   [protein]-L-lysine [extracellular] <-> [protein]-L-lysine [nucleus]
   MetaNetX MNXR102489

1767. MAR08031
   debrisoquin [cytosol] <-> debrisoquin [extracellular]
   Genes: SLC22A2
   MetaNetX MNXR97225

1768. MAR08033
   4-hydroxy-debrisoquine [cytosol] <-> 4-hydroxy-debrisoquine [extracellular]
   MetaNetX MNXR95014

1769. MAR08035
   4-nitrocatechol [cytosol] -> 4-nitrocatechol [extracellular]
   MetaNetX MNXR94732 Closed in the default model.

1770. MAR08039
   coumarin [cytosol] -> coumarin [extracellular]
   MetaNetX MNXR96867 Closed in the default model.

1771. MAR08041
   umbelliferone [cytosol] -> umbelliferone [extracellular]
   MetaNetX MNXR100576 Closed in the default model.

1772. MAR08042
   antipyrine [cytosol] <-> antipyrine [extracellular]
   MetaNetX MNXR95847

1773. MAR08044
   edaravone [cytosol] <-> edaravone [extracellular]
   MetaNetX MNXR97518

1774. MAR08045
   omeprazole [cytosol] <-> omeprazole [extracellular]
   MetaNetX MNXR102184

1775. MAR08047
   5-hydroxy-omeprazole [cytosol] <-> 5-hydroxy-omeprazole [extracellular]
   MetaNetX MNXR95079

1776. MAR08048
   paclitaxel [cytosol] -> paclitaxel [extracellular]
   MetaNetX MNXR104736 Closed in the default model.

1777. MAR08050
   6-hydroxypaclitaxel [cytosol] -> 6-hydroxypaclitaxel [extracellular]
   MetaNetX MNXR100742 Closed in the default model.

1778. MAR08051
   tolbutamide [cytosol] -> tolbutamide [extracellular]
   MetaNetX MNXR104915 Closed in the default model.

1779. MAR08053
   4-hydroxy-tolbutamide [cytosol] -> 4-hydroxy-tolbutamide [extracellular]
   MetaNetX MNXR95037 Closed in the default model.

1780. MAR08054
   nifedipine [cytosol] -> nifedipine [extracellular]
   MetaNetX MNXR101962 Closed in the default model.

1781. MAR08056
   hydroxy-nifedipine [cytosol] -> hydroxy-nifedipine [extracellular] Closed in the default model.

1782. MAR08057
   ebastine [cytosol] -> ebastine [extracellular]
   MetaNetX MNXR96689 Closed in the default model.

1783. MAR08061
   hydroxylated-ebastine [cytosol] -> hydroxylated-ebastine [extracellular]
   MetaNetX MNXR97870 Closed in the default model.

1784. MAR08073
   deoxyribose [cytosol] -> deoxyribose [extracellular]
   MetaNetX MNXR97789 Closed in the default model.

1785. MAR08079
   2-methylcitrate [cytosol] <-> 2-methylcitrate [extracellular]
   MetaNetX MNXR94811

1786. MAR08080
   3,4-dihydroxyphenylethyleneglycol [cytosol] <-> 3,4-dihydroxyphenylethyleneglycol [extracellular]
   MetaNetX MNXR94834

1787. MAR08095
   norepinephrine sulfate [cytosol] -> norepinephrine sulfate [extracellular]
   MetaNetX MNXR102015

1788. MAR08101
   4-nitrophenyl-sulfate [cytosol] -> 4-nitrophenyl-sulfate [extracellular]
   MetaNetX MNXR95041 Closed in the default model.

1789. MAR08103
   4-pyridoxate [cytosol] + ATP [cytosol] + H2O [cytosol] -> 4-pyridoxate [extracellular] + ADP [cytosol] + H+ [cytosol] + Pi [cytosol]
   MetaNetX MNXR95053

1790. MAR08104
   5-alpha-dihydrotestosterone [cytosol] <-> 5-alpha-dihydrotestosterone [extracellular]
   MetaNetX MNXR95060

1791. MAR08154
   gal-glcnac-gal-globoside [cytosol] <-> gal-glcnac-gal-globoside [extracellular]
   MetaNetX MNXR99934

1792. MAR08158
   sialyl(1,3)-sialyl(2,6)-galactosylgloboside [cytosol] <-> sialyl(1,3)-sialyl(2,6)-galactosylgloboside [extracellular]
   MetaNetX MNXR95280

1793. MAR08161
   sialyl(2,3)-sialyl(2,6)-galactosylgloboside [cytosol] <-> sialyl(2,3)-sialyl(2,6)-galactosylgloboside [extracellular]
   MetaNetX MNXR95282

1794. MAR08164
   disialylgalactosylgloboside [cytosol] <-> disialylgalactosylgloboside [extracellular]
   MetaNetX MNXR95286

1795. MAR08214
   digalactosylceramidesulfate [cytosol] -> digalactosylceramidesulfate [extracellular]
   MetaNetX MNXR97461 Closed in the default model.

1796. MAR08223
   fucosyl-galactosylgloboside [cytosol] -> fucosyl-galactosylgloboside [extracellular]
   MetaNetX MNXR99704 Closed in the default model.

1797. MAR08225
   acetyl-CoA [cytosol] <-> acetyl-CoA [Golgi apparatus]
   Genes: SLC33A1
   MetaNetX MNXR95223

1798. MAR08229
   9-O-acetylated-GD3 [cytosol] <-> 9-O-acetylated-GD3 [extracellular]
   MetaNetX MNXR102104

1799. MAR08231
   9-O-acetylated-GT3 [cytosol] <-> 9-O-acetylated-GT3 [extracellular]
   MetaNetX MNXR102106

1800. MAR08240
   sphinganine-1-phosphate [cytosol] <-> sphinganine-1-phosphate [extracellular]
   MetaNetX MNXR104482

1801. MAR08247
   sphingosylphosphorylcholine [cytosol] -> sphingosylphosphorylcholine [extracellular]
   MetaNetX MNXR104479 Closed in the default model.

1802. MAR08253
   galgalgalthcrm heparan sulfate [cytosol] <-> galgalgalthcrm heparan sulfate [extracellular]
   MetaNetX MNXR99974

1803. MAR08266
   fucacgalfucgalacglcgalgluside heparan sulfate [cytosol] -> fucacgalfucgalacglcgalgluside heparan sulfate [extracellular]
   MetaNetX MNXR99685 Closed in the default model.

1804. MAR08270
   fucgalfucgalacglcgalgluside heparan sulfate [cytosol] -> fucgalfucgalacglcgalgluside heparan sulfate [extracellular]
   MetaNetX MNXR99700 Closed in the default model.

1805. MAR08273
   glycolipid [cytosol] -> glycolipid [extracellular]
   MetaNetX MNXR99678 Closed in the default model.

1806. MAR08283
   galfuc12gal14acglcgalgluside heparan sulfate [cytosol] -> galfuc12gal14acglcgalgluside heparan sulfate [extracellular]
   MetaNetX MNXR99968 Closed in the default model.

1807. MAR08290
   type III A glycolipid [cytosol] <-> type III A glycolipid [extracellular]
   MetaNetX MNXR95237

1808. MAR08297
   type IIIAb [cytosol] <-> type IIIAb [extracellular]
   MetaNetX MNXR95239

1809. MAR08300
   galfucgalacglcgal14acglcgalgluside heparan sulfate [cytosol] -> galfucgalacglcgal14acglcgalgluside heparan sulfate [extracellular]
   MetaNetX MNXR99970 Closed in the default model.

1810. MAR08304
   galgalfucfucgalacglcgalacglcgal14acglcgalgluside heparan sulfate [cytosol] <-> galgalfucfucgalacglcgalacglcgal14acglcgalgluside heparan sulfate [extracellular]
   MetaNetX MNXR99972

1811. MAR08311
   fucfucfucgalacglc13galacglcgal14acglcgalgluside heparan sulfate [cytosol] <-> fucfucfucgalacglc13galacglcgal14acglcgalgluside heparan sulfate [extracellular]
   MetaNetX MNXR99694

1812. MAR08313
   fucfuc132galacglcgal14acglcgalgluside heparan sulfate [cytosol] -> fucfuc132galacglcgal14acglcgalgluside heparan sulfate [extracellular]
   MetaNetX MNXR99692 Closed in the default model.

1813. MAR08315
   fucfucfucgalacglcgal14acglcgalgluside heparan sulfate [cytosol] -> fucfucfucgalacglcgal14acglcgalgluside heparan sulfate [extracellular]
   MetaNetX MNXR99696 Closed in the default model.

1814. MAR08321
   IV3Neu5Ac,III4Fuc-Lc4Cer [cytosol] <-> IV3Neu5Ac,III4Fuc-Lc4Cer [extracellular]
   MetaNetX MNXR99686

1815. MAR08324
   lacto-N-fucopentaosyl-III-ceramide [cytosol] -> lacto-N-fucopentaosyl-III-ceramide [extracellular]
   MetaNetX MNXR99698 Closed in the default model.

1816. MAR08329
   3,8-LD1 [cytosol] <-> 3,8-LD1 [extracellular]
   MetaNetX MNXR95284

1817. MAR08336
   III3Fuc-nLc6Cer [cytosol] -> III3Fuc-nLc6Cer [extracellular]
   MetaNetX MNXR99676 Closed in the default model.

1818. MAR08339
   VI3NeuAc-nLc6Cer [cytosol] -> VI3NeuAc-nLc6Cer [extracellular]
   MetaNetX MNXR95293 Closed in the default model.

1819. MAR08340
   L-arabinose [cytosol] <-> L-arabinose [extracellular]

1820. MAR08343
   L-arabitol [cytosol] -> L-arabitol [extracellular]
   MetaNetX MNXR95190

1821. MAR08374
   chitin-component [cytosol] -> chitin-component [extracellular] Closed in the default model.

1822. MAR08408
   H2O2 [cytosol] -> H2O2 [extracellular]
   MetaNetX MNXR98640 Closed in the default model.

1823. MAR08420
   2,6-dimethylheptanoyl-carnitine [cytosol] <-> 2,6-dimethylheptanoyl-carnitine [extracellular]
   MetaNetX MNXR96433

1824. MAR08520
   1-alkyl-2-lysoglycerol-3-phosphocholine [cytosol] -> 1-alkyl-2-lysoglycerol-3-phosphocholine [extracellular]
   MetaNetX MNXR95650 Closed in the default model.

Subsystem: Transport reactions